# O-Antigen repeat unit biosynthesis - Haemophilus influenzae 86-028NP (nontypeable)
KEGG pathway hit00542
Organism: Haemophilus influenzae 86-028NP (nontypeable) (Prokaryotes > Bacteria > other Gammaproteobacteria > Haemophilus)
Derived from the reference map by orthology, which does not show that the pathway is active here.
Class: Metabolism > Glycan biosynthesis and metabolism

[Genes]
  wecA (NTHI2025): undecaprenyl-phosphate alpha-N-acetylglucosaminyl 1-phosphate transferase [K02851; EC 2.7.8.33, 2.7.8.35]
